One subsystem of SRR9206036.asm1 (Gibbons-Lab/2021_microbiome_course_data), a genome-scale metabolic model of an organism or community that the file does not name: 51 reactions and 35 genes.
The model file names no subsystems; reactions are grouped by the subsystem or pathway that their identifiers have in BiGG, VMH, KEGG or MetaCyc, so a group may be only a fragment of its pathway.

- Calcium [cytosol] + Sodium [periplasm] <=> Calcium [periplasm] + Sodium [cytosol]. Calcium / sodium antiporter (1:1), encoded by k141_21_58.
- ATP [cytosol] + Fe2+ [periplasm] + H2O [cytosol] => ADP [cytosol] + Fe2+ [cytosol] + H+ [cytosol] + Phosphate [cytosol]. Iron (II) transport via ABC system (periplasm), encoded by k141_54_44 or (k141_65_143 and k141_9_208).
- 4 Fe2+ + 4 H+ + O2 => 4 Iron (Fe3+) + 2 H2O in the cytosol. Ferroxidase (EC 1.16.3.1), encoded by k141_12_39.
- Fe2+ [periplasm] + H+ [periplasm] => Fe2+ [cytosol] + H+ [cytosol]. Iron (II) transport in via proton symport (periplasm), encoded by k141_17_17.
- Fe2+ [periplasm] => Fe2+ [cytosol]. Iron (+2) transport in via permease (no H+), encoded by k141_21_57.
- ATP [cytosol] + Fe(III)dicitrate [periplasm] + H2O [cytosol] => ADP [cytosol] + 2 Citrate [cytosol] + Iron (Fe3+) [cytosol] + H+ [cytosol] + Phosphate [cytosol]. Iron transport from ferric-dicitrate via ABC system (periplasm), encoded by k141_50_193 or (k141_9_208 and k141_9_209).
- ATP [cytosol] + Fe-enterobactin [periplasm] + H2O [cytosol] => ADP [cytosol] + Fe-enterobactin [cytosol] + H+ [cytosol] + Phosphate [cytosol]. Fe-enterobactin transport via ABC system (periplasm) (EC 3.6.3.34), encoded by k141_9_208 and k141_9_209.
- 2 Fe-enterobactin + Reduced FMN => 2 Enterochelin + 2 Fe2+ + FMN C17H19N4O9P + 2 H+ in the cytosol. Fe-enterobactin reduction (Fe(III)-unloading), no gene assigned.
- Enterochelin [periplasm] + H+ [periplasm] => Enterochelin [extracellular space] + H+ [cytosol]. Enterochelin transport (secretion periplasm), no gene assigned.
- 4 Fe2+ + 4 H+ + O2 => 4 Iron (Fe3+) + 2 H2O in the periplasm. Ferroxidase (EC 1.16.3.1), no gene assigned.
- ATP [cytosol] + Iron (Fe3+) [periplasm] + H2O [cytosol] => ADP [cytosol] + Iron (Fe3+) [cytosol] + H+ [cytosol] + Phosphate [cytosol]. Iron (III) transport via ABC system (periplasm to cytoplasm) (EC 3.6.3.30), encoded by k141_65_46 or (k141_50_193 and k141_65_46).
- ATP [cytosol] + H2O [cytosol] + Mercury charged 2 [cytosol] => ADP [cytosol] + H+ [cytosol] + Mercury charged 2 [periplasm] + Phosphate [cytosol]. Mercury (Hg+2) ABC transporter (periplasm), encoded by k141_57_93 or k141_9_52.
- Magnesium [periplasm] => Magnesium [cytosol]. Magnesium (+2) transport in via diffusion, encoded by k141_50_33.
- ATP [cytosol] + H2O [cytosol] + Magnesium [periplasm] => ADP [cytosol] + H+ [cytosol] + Magnesium [cytosol] + Phosphate [cytosol]. Magnesium (Mg+2) ABC transporter (ubtake, periplasm) (EC 3.6.3.2), encoded by k141_21_214 or k141_8_86.
- Nitrous oxide [periplasm] <=> Nitrous oxide [cytosol]. Nitrious oxide transport (diffusion), spontaneous (no gene).
- 2 H+ [periplasm] + Sodium [cytosol] => 2 H+ [cytosol] + Sodium [periplasm]. Sodium proton antiporter (H:NA is 2) (periplasm), encoded by k141_21_180.
- H+ [periplasm] + Sodium [cytosol] => H+ [cytosol] + Sodium [periplasm]. Sodium transport out via proton antiport (cytoplasm to periplasm), encoded by k141_21_143 or k141_64_125.
- Ammonium [periplasm] <=> Ammonium [cytosol]. Ammonia reversible transport (periplasm), spontaneous (no gene).
- O2 [periplasm] <=> O2 [cytosol]. O2 transport via diffusion (periplasm), spontaneous (no gene).
- H+ [periplasm] + Phosphate [periplasm] => H+ [cytosol] + Phosphate [cytosol]. Phosphate reversible transport via symport (periplasm), no gene assigned.
- ATP [cytosol] + H2O [cytosol] + Salmochelin-S4-Fe-III [periplasm] => ADP [cytosol] + H+ [cytosol] + Phosphate [cytosol] + Salmochelin-S4-Fe-III [cytosol]. Salmochelin S4 Fe III transport via ABC system periplasm, encoded by k141_9_208 and k141_9_209.
- FADH2 + 2 Salmochelin-S4-Fe-III => FAD + 2 Fe2+ + 4 H+ + 2 Salmochelin-S4 in the cytosol. Salmochelin S4 Fe III reduction Fe III unloading, no gene assigned.
- H+ [periplasm] + Salmochelin-S4 [periplasm] => H+ [cytosol] + Salmochelin-S4 [extracellular space]. Salmochelin S4 transport secretion periplasm, no gene assigned.
- H+ [periplasm] + Sulfate [periplasm] => H+ [cytosol] + Sulfate [cytosol]. Sulfate transport in via proton symport (periplasm to cytoplasm), encoded by k141_64_138.
- ATP [cytosol] + H2O [cytosol] + Sulfate [periplasm] => ADP [cytosol] + H+ [cytosol] + Phosphate [cytosol] + Sulfate [cytosol]. Sulfate transport via ABC system (periplasm) (EC 3.6.3.25), encoded by k141_3_27 or k141_46_202.
- ATP [cytosol] + H2O [cytosol] + Thiosulfate [periplasm] => ADP [cytosol] + H+ [cytosol] + Phosphate [cytosol] + Thiosulfate [cytosol]. Thiosulfate transport via ABC system (periplasm) (EC 3.6.3.25), encoded by k141_3_27 or k141_46_202.
- ATP [cytosol] + Cadmium [cytosol] + H2O [cytosol] => ADP [cytosol] + Cadmium [periplasm] + H+ [cytosol] + Phosphate [cytosol]. Cadmium (Cd+2) ABC transporter (periplasm) (EC 3.6.3.3, 3.6.3.46), encoded by k141_57_93 or k141_9_52.
- Cadmium [periplasm] => Cadmium [cytosol]. Cadmium (+2) transport in via permease (no H+), encoded by k141_21_57.
- Cadmium [cytosol] + H+ [periplasm] => Cadmium [periplasm] + H+ [cytosol]. Cadmium (Cd+2) transport out via proton antiport (periplasm), encoded by k141_57_34.
- 2 Chloride [cytosol] + H+ [periplasm] => 2 Chloride [periplasm] + H+ [cytosol]. Chloride transport out via proton antiport (2:1) (periplasm), encoded by k141_64_1.
- Chloride [periplasm] => Chloride [cytosol]. Chloride ion transport in via diffusion (periplasm), encoded by k141_64_1.
- ATP [cytosol] + Co2+ [cytosol] + H2O [cytosol] => ADP [cytosol] + Co2+ [periplasm] + H+ [cytosol] + Phosphate [cytosol]. Cobalt (Co+2) ABC transporter (periplasm), encoded by k141_57_93 or k141_64_70 or k141_9_52.
- Co2+ [periplasm] => Co2+ [cytosol]. Cobalt transport in via permease (no H+), encoded by k141_21_57 or k141_50_33.
- Co2+ [cytosol] + H+ [periplasm] => Co2+ [periplasm] + H+ [cytosol]. Cobalt (Co+2) transport out via proton antiport (periplasm), encoded by k141_57_34.
- ATP [cytosol] + Co2+ [periplasm] + H2O [cytosol] => ADP [cytosol] + Co2+ [cytosol] + H+ [cytosol] + Phosphate [cytosol]. Cobalt II transport via ABC system periplasm I, encoded by k141_57_88 or k141_64_70.
- ATP [cytosol] + Copper [cytosol] + H2O [cytosol] => ADP [cytosol] + Copper [periplasm] + H+ [cytosol] + Phosphate [cytosol]. Copper (Cu+2) ABC transporter (periplasm) (EC 3.6.3.4), encoded by k141_57_93 or k141_9_52.
- Copper [periplasm] => Copper [cytosol]. Copper transport in via permease (no H+), encoded by k141_21_57.
- ATP [cytosol] + H2O [cytosol] + Potassium [periplasm] => ADP [cytosol] + H+ [cytosol] + Potassium [cytosol] + Phosphate [cytosol]. Potassium ABC transporter (periplasm) (EC 3.6.3.10, 3.6.3.12), encoded by (k141_9_51 and k141_9_52) or (k141_9_51 and k141_9_52 and k141_9_53) or (k141_9_51 and k141_9_52 and k141_9_55).
- H+ [periplasm] + Potassium [cytosol] => H+ [cytosol] + Potassium [periplasm]. Potassium transport out via proton antiport (periplasm), encoded by k141_34_14 or k141_9_317.
- H+ [periplasm] + Potassium [periplasm] => H+ [cytosol] + Potassium [cytosol]. Potassium transport in via proton symport (periplasm), encoded by k141_65_138 or k141_8_36 or (k141_65_138 and k141_8_36).
- H+ [periplasm] + Manganese [cytosol] => H+ [cytosol] + Manganese [periplasm]. Manganese (Mn+2) transport out via proton antiport (periplasm), encoded by k141_57_34.
- Manganese [periplasm] => Manganese [cytosol]. Manganese transport in via permease (no H+), encoded by k141_21_57.
- ATP [cytosol] + H2O [cytosol] + Manganese [periplasm] => ADP [cytosol] + H+ [cytosol] + Manganese [cytosol] + Phosphate [cytosol]. Manganese Mn2 transport via ABC system periplasm (EC 3.6.3.35), encoded by k141_46_79 or k141_65_203 or (k141_65_143 and k141_65_203) or (k141_65_143 and k141_9_208).
- ATP [cytosol] + H2O [cytosol] + Nickel [cytosol] => ADP [cytosol] + H+ [cytosol] + Nickel [periplasm] + Phosphate [cytosol]. Nickle (Ni+2) ABC transporter (periplasm) (EC 3.6.3.24), encoded by k141_57_93 or k141_9_52.
- Nickel [periplasm] => Nickel [cytosol]. Nickel (+2) transport in via permease (no H+), encoded by k141_50_33.
- H+ [periplasm] + Nickel [cytosol] => H+ [cytosol] + Nickel [periplasm]. Nickle (Ni+2) transport out via proton antiport (periplasm), encoded by k141_57_34.
- ATP [cytosol] + H2O [cytosol] + Nickel [periplasm] => ADP [cytosol] + H+ [cytosol] + Nickel [cytosol] + Phosphate [cytosol]. Nickel transport via ABC system (uptake, periplasm) (EC 3.6.3.24), encoded by k141_64_70 or k141_65_227.
- ATP [cytosol] + H2O [cytosol] + Zinc [cytosol] => ADP [cytosol] + H+ [cytosol] + Phosphate [cytosol] + Zinc [periplasm]. Zinc (Zn+2) ABC transporter, efflux (periplasm) (EC 3.6.3.5), encoded by k141_57_93 or k141_9_52.
- Zinc [periplasm] => Zinc [cytosol]. Zinc transport in via permease (no H+), encoded by k141_21_57.
- H+ [periplasm] + Zinc [cytosol] => H+ [cytosol] + Zinc [periplasm]. Zinc (Zn+2) transport out via proton antiport (periplasm), encoded by k141_57_34.
- ATP [cytosol] + H2O [cytosol] + Zinc [periplasm] => ADP [cytosol] + H+ [cytosol] + Phosphate [cytosol] + Zinc [cytosol]. Zinc (Zn+2) transport via ABC system (periplasm) (EC 3.6.3.5), encoded by k141_46_79 or k141_65_203 or (k141_65_143 and k141_65_203).

Subsystem: Inorganic Ion Transport and Metabolism